methyl indole-3-acetate interconversion in Enterobacter hormaechei
Subsystem of Enterobacter-Hormaechei (paromita98/RECONSTRUCTION-OF-GENOME-SCALE-METABOLIC-MODEL), a genome-scale metabolic model of Enterobacter hormaechei. It holds 7 reactions and 1 gene.

- H2O + Retinol palmitate <=> H+ + Palmitate + Retinol in the cytosol. Retinyl-palmitate palmitohydrolase (EC 3.1.1.1), encoded by NZ_CP035385_1_887085_888326.
- H2O + Cocaine <=> H+ + Benzoate + Methyl ecgonine in the cytosol. cocaine benzoylhydrolase (EC 3.1.1.1), encoded by NZ_CP035385_1_887085_888326.
- H2O + Lidocaine <=> H+ + 2,6-DMA + N,N-Diethylglycine in the cytosol. Lidocaine amidohydrolase (EC 3.1.1.1), encoded by NZ_CP035385_1_887085_888326.
- H2O + Monoethylglycinexylidide <=> H+ + N-Ethylglycine + 2,6-DMA in the cytosol. Monoethylglycinexylidide amidohydrolase (EC 3.1.1.1), encoded by NZ_CP035385_1_887085_888326.
- H2O + Capecitabine => CO2 + 5'-Deoxy-5-fluorocytidine + 1-Pentanol in the cytosol. capecitabine hydrolase (EC 3.1.1.1), encoded by NZ_CP035385_1_887085_888326.
- H2O + Irinotecan <=> H+ + SN-38 + 1,4'-Bipiperidine-1'-carboxylic acid in the cytosol. rxn12028 (EC 3.1.1.1), encoded by NZ_CP035385_1_887085_888326.
- H2O + NPC <=> H+ + SN-38 + 4-Amino-1-piperidinecarboxylic acid in the cytosol. rxn12030 (EC 3.1.1.1), encoded by NZ_CP035385_1_887085_888326.